Cardiolipin Biosynthesis CL(22:5(7Z,10Z,13Z,16Z,19Z)/16:0/16:1(9Z)/18:1(9Z)) (SMP0234032)

Organism: Homo sapiens
Category: Metabolite Pathway / Metabolic

Description
Cardiolipin (CL) is an important component of the inner mitochondrial membrane where it constitutes about 20% of the total lipid composition. It is essential for the optimal function of numerous enzymes that are involved in mitochondrial energy metabolism (Wikipedia). Cardiolipin biosynthesis occurs mainly in the mitochondria, but there also exists an alternative synthesis route for CDP-diacylglycerol that takes place in the endoplasmic reticulum. This second route may supplement this pathway. All membrane-localized enzymes are coloured dark green in the image. First, dihydroxyacetone phosphate (or glycerone phosphate) from glycolysis is used by the cytosolic enzyme glycerol-3-phosphate dehydrogenase [NAD(+)] to synthesize sn-glycerol 3-phosphate. Second, the mitochondrial outer membrane enzyme glycerol-3-phosphate acyltransferase esterifies an acyl-group to the sn-1 position of sn-glycerol 3-phosphate to form 1-acyl-sn-glycerol 3-phosphate (lysophosphatidic acid or LPA). Third, the enzyme 1-acyl-sn-glycerol-3-phosphate acyltransferase converts LPA into phosphatidic acid (PA or 1,2-diacyl-sn-glycerol 3-phosphate) by esterifying an acyl-group to the sn-2 position of the glycerol backbone. PA is then transferred to the inner mitochondrial membrane to continue cardiolipin synthesis. Fourth, magnesium-dependent phosphatidate cytidylyltransferase catalyzes the conversion of PA into CDP-diacylglycerol. Fifth, CDP-diacylglycerol--glycerol-3-phosphate 3-phosphatidyltransferase synthesizes phosphatidylglycerophosphate (PGP). Sixth, phosphatidylglycerophosphatase and protein-tyrosine phosphatase dephosphorylates PGP to form phosphatidylglycerol (PG). Last, cardiolipin synthase catalyzes the synthesis of cardiolipin by transferring a phosphatidyl group from a second CDP-diacylglycerol to PG. It requires a divalent metal cation cofactor.

Reactions among these elements
1. Cytidine triphosphate + PA(22:5(7Z,10Z,13Z,16Z,19Z)/16:0) => Pyrophosphate + CDP-DG(22:5(7Z,10Z,13Z,16Z,19Z)/16:0); catalysed by Phosphatidate cytidylyltransferase 2 (CDS2)
2. Dihydroxyacetone phosphate + NADH => Glycerol 3-phosphate + NAD; catalysed by Glycerol-3-phosphate dehydrogenase [NAD(+)], cytoplasmic (GPD1)
3. CDP-DG(22:5(7Z,10Z,13Z,16Z,19Z)/16:0) + Glycerol 3-phosphate => PGP(22:5(7Z,10Z,13Z,16Z,19Z)/16:0) + Cytidine monophosphate; catalysed by CDP-diacylglycerol--glycerol-3-phosphate 3-phosphatidyltransferase, mitochondrial (PGS1)
4. Clupanodonoyl-CoA + Glycerol 3-phosphate => Coenzyme A + LysoPA(22:5(7Z,10Z,13Z,16Z,19Z)/0:0); catalysed by Glycerol-3-phosphate acyltransferase (GPAM)

Proteins
Glycerol-3-phosphate dehydrogenase [NAD(+)], cytoplasmic (GPD1, P21695); 1-Acyl-sn-glycerol-3-phosphate acyltransferase epsilon (AGPAT5, Q9NUQ2); Phosphatidate cytidylyltransferase 2 (CDS2, O95674); CDP-diacylglycerol--glycerol-3-phosphate 3-phosphatidyltransferase, mitochondrial (PGS1, Q32NB8); Phosphatidylglycerophosphatase and protein-tyrosine phosphatase 1 (PTPMT1, Q8WUK0); Cardiolipin synthase (CRLS1, Q9UJA2); Glycerol-3-phosphate acyltransferase

Genes in the diagram
GPAM

Metabolites
CDP-DG(16:1(9Z)/18:1(9Z)); CDP-DG(22:5(7Z,10Z,13Z,16Z,19Z)/16:0); Clupanodonoyl-CoA; Coenzyme A; Cytidine monophosphate; Cytidine triphosphate; Dihydroxyacetone phosphate; Glycerol 3-phosphate; Hydrogen Ion; LysoPA(22:5(7Z,10Z,13Z,16Z,19Z)/0:0); NAD; NADH; PA(22:5(7Z,10Z,13Z,16Z,19Z)/16:0); PG(16:0/16:0); PGP(22:5(7Z,10Z,13Z,16Z,19Z)/16:0); Phosphate; Pyrophosphate; Water

References
PMID 16678169, PMID 21173190, PMID 22409430, PMID 16460752, PMID 24549054, PMID 7772607, PMID 14702039, PMID 17974005